One subsystem of Generated by homology with MetaCyc database (JunGeng/Microbiota-D3), a genome-scale metabolic model of Ruminococcus bromii: 9 reactions and 8 genes.

1. fructose-1,6-bisphosphatase;fructose 1,6-bisphosphatase;fructose-1,6-biphosphate phosphatase, EC 3.1.3.11
   beta-D-fructose 1,6-bisphosphate + H2O => beta-D-fructofuranose 6-phosphate + phosphate  (system)
   Genes: WP_092976872.1
   Rhea 11065; KEGG R00762

2. transketolase;D-fructose 6-phosphate:D-glyceraldehyde-3-phosphate glycolaldehydetransferase, EC 2.2.1.1
   D-erythrose 4-phosphate + D-xylulose 5-phosphate <=> beta-D-fructofuranose 6-phosphate + D-glyceraldehyde 3-phosphate  (system)
   Genes: WP_092975270.1
   Rhea 27629; KEGG R01830, R01067

3. glyceraldehyde-3-phosphate dehydrogenase;NAD-dependent glyceraldehyde-3-phosphate dehydrogenase;NAD+-dependent glyceraldehyde-3-phosphate dehydrogenase;glyceraldehyde 3-phosphate dehydrogenase, EC 1.2.1.12
   D-glyceraldehyde 3-phosphate + NAD+ + phosphate <=> 3-phospho-D-glyceroyl-phosphate + NADH + H+  (system)
   Genes: WP_092977873.1
   Rhea 10303; KEGG R01061

4. phosphoglycerate kinase;3-phosphoglycerate kinase, EC 2.7.2.3
   ATP + 3-phospho-D-glycerate <=> ADP + 3-phospho-D-glyceroyl-phosphate  (system)
   Genes: WP_092973851.1
   Rhea 14804; KEGG R01512

5. fructose-bisphosphate aldolase;fructose-1,6-bisphosphate aldolase;D-fructose-1,6-bisphosphate D-glyceraldehyde-3-phosphate-lyase (glycerone-phosphate-forming);fructose bisphosphate aldolase;D-fructose 1,6-bisphosphate aldolase, EC 4.1.2.13
   beta-D-fructose 1,6-bisphosphate <=> glycerone phosphate + D-glyceraldehyde 3-phosphate  (system)
   Genes: WP_092978999.1
   Rhea 14732; KEGG R01068

6. triose phosphate isomerase;D-glyceraldehyde-3-phosphate aldose-ketose-isomerase;triosephosphate isomerase;triose-phosphate isomerase, EC 5.3.1.1
   D-glyceraldehyde 3-phosphate <=> glycerone phosphate  (system)
   Genes: WP_092973848.1 or WP_092973851.1
   Rhea 18588; KEGG R01015

7. transketolase;sedoheptulose-7-phosphate:D-glyceraldehyde-3-phosphate glycoaldehyde transferase, EC 2.2.1.1
   Sedoheptulose7-phosphate + D-glyceraldehyde 3-phosphate <=> ribose-5-phosphate + D-xylulose 5-phosphate  (system)
   Genes: WP_092975270.1
   Rhea 10511; KEGG R01641

8. ribose-5-phosphate isomerase;ribose-5-phosphate isomerase A;ribose 5-phosphate isomerase, EC 5.3.1.6
   ribose-5-phosphate <=> D-ribulose 5-phosphate  (system)
   Genes: WP_092974471.1
   Rhea 14660; KEGG R01056

9. ribulose-phosphate 3-epimerase;ribulose phosphate 3-epimerase;pentose-5-phosphate 3-epimerase, EC 5.1.3.1
   D-ribulose 5-phosphate <=> D-xylulose 5-phosphate  (system)
   Genes: WP_092977954.1
   Rhea 13680; KEGG R01529

Genes: WP_092977873.1, WP_092976872.1, WP_092978999.1, WP_092975270.1, WP_092977954.1, WP_092974471.1, WP_092973848.1, WP_092973851.1

Subsystem: formaldehyde assimilation III (dihydroxyacetone cycle)